One subsystem of AGORA 1.03 Rhodococcus rhodochrous ATCC 21198, a genome-scale metabolic model of Rhodococcus rhodochrous ATCC 21198: 4 reactions and 10 genes.

reaction | equation | compartment | EC | gene rule | PMID
nitric oxide dioxygenase | NADH + 2 Nitric oxide + 2 O2 => H+ + NAD+ + 2 Nitrate | cytosol | 1.14.12.17 | g.214743.CDS.6043 or g.214743.CDS.1914 or g.214743.CDS.251 | -
Nitrate reductase (Ubiquinol-8) | 2 H+ [cytosol] + Nitrate [cytosol] + Ubiquinol-8 [cytosol] => H2O [cytosol] + 2 H+ [extracellular space] + Nitrite [cytosol] + Ubiquinone-8 [cytosol] | several | - | g.214743.CDS.2067 or (g.214743.CDS.1731 and g.214743.CDS.1898 and g.214743.CDS.1422 and g.214743.CDS.1512) | -
Nitrate reductase (Menaquinol-8) | 2 H+ [cytosol] + Menaquinol 8 [cytosol] + Nitrate [cytosol] => H2O [cytosol] + 2 H+ [extracellular space] + Menaquinone 8 [cytosol] + Nitrite [cytosol] | several | - | (g.214743.CDS.4899 or g.214743.CDS.412) or g.214743.CDS.2067 or (g.214743.CDS.1731 and g.214743.CDS.1898 and g.214743.CDS.1422 and g.214743.CDS.1512) | -
nitric oxide dioxygenase | NADPH + 2 Nitric oxide + 2 O2 => H+ + NADP+ + 2 Nitrate | cytosol | 1.14.12.17 | g.214743.CDS.251 or g.214743.CDS.6043 or g.214743.CDS.1914 | -

Subsystem: Nitrogen metabolism